Metabolic pathways - Helicobacter pylori ELS37 (part 2 of 4)
KEGG pathway hpe01100
Organism: Helicobacter pylori ELS37 (Prokaryotes > Bacteria > Campylobacterota > Helicobacter)
Derived from the reference map by orthology, which does not show that the pathway is active here.

[Molybdenum cofactor biosynthesis, GTP => molybdenum cofactor (module M00880, complete in this genome)]
4. Molybdopterin <=> Adenylated molybdopterin. ATP + Molybdopterin <=> Diphosphate + Adenylated molybdopterin (R09726, EC 2.7.7.75). Catalysed by molybdopterin adenylyltransferase: mogA (HPELS_02525).
5. Adenylated molybdopterin <=> Molybdoenzyme molybdenum cofactor. Adenylated molybdopterin + Molybdate <=> Molybdoenzyme molybdenum cofactor + AMP + H2O (R09735, EC 2.10.1.1). Catalysed by molybdopterin molybdotransferase: HPELS_00865.

[Menaquinone biosynthesis, modified futalosine pathway (module M00931, complete in this genome)]
1. Chorismate <=> 3-[(1-Carboxyvinyl)oxy]benzoate. Chorismate <=> 3-[(1-Carboxyvinyl)oxy]benzoate + H2O (R10666, EC 4.2.1.151). Catalysed by chorismate dehydratase: HPELS_02620.
2. 3-[(1-Carboxyvinyl)oxy]benzoate <=> 6-Amino-6-deoxyfutalosine. S-Adenosyl-L-methionine + 3-[(1-Carboxyvinyl)oxy]benzoate + H2O <=> 6-Amino-6-deoxyfutalosine + L-Methionine + HCO3- (R10667, EC 2.5.1.120). Catalysed by aminodeoxyfutalosine synthase: HPELS_03265.
3. 6-Amino-6-deoxyfutalosine <=> Dehypoxanthine futalosine. 6-Amino-6-deoxyfutalosine + H2O <=> Dehypoxanthine futalosine + Adenine (R10668, EC 3.2.2.30). Catalysed by adenosylhomocysteine/aminodeoxyfutalosine nucleosidase: HPELS_00460.
4. Dehypoxanthine futalosine <=> Cyclic dehypoxanthine futalosine. Dehypoxanthine futalosine + S-Adenosyl-L-methionine <=> Cyclic dehypoxanthine futalosine + 5'-Deoxyadenosine + L-Methionine (R08588, EC 1.21.98.1). Catalysed by cyclic dehypoxanthinyl futalosine synthase: HPELS_03255.
5. Cyclic dehypoxanthine futalosine <=> 1,4-Dihydroxy-6-naphthoate. Cyclic dehypoxanthine futalosine <=> 1,4-Dihydroxy-6-naphthoate + Glycerone (R08589, EC 4.1.99.29). Catalysed by 5,8-dihydroxy-2-naphthoate synthase: HPELS_00775.

[Adenine ribonucleotide biosynthesis, IMP => ADP,ATP (module M00049, complete in this genome)]
1. IMP <=> N6-(1,2-Dicarboxyethyl)-AMP. GTP + IMP + L-Aspartate <=> GDP + Orthophosphate + N6-(1,2-Dicarboxyethyl)-AMP (R01135, EC 6.3.4.4). Catalysed by adenylosuccinate synthase: HPELS_05485.
2. N6-(1,2-Dicarboxyethyl)-AMP <=> AMP. N6-(1,2-Dicarboxyethyl)-AMP <=> Fumarate + AMP (R01083, EC 4.3.2.2). Catalysed by adenylosuccinate lyase: HPELS_01110.
3. AMP <=> ADP. ATP + AMP <=> 2 ADP (R00127, EC 2.7.4.3). Catalysed by adenylate kinase: adk (HPELS_03475).
4. ADP <=> ATP. ATP + NDP <=> ADP + Nucleoside triphosphate (R00331, EC 2.7.4.6). Catalysed by nucleoside-diphosphate kinase: ndk.

[CMP-KDO biosynthesis, ribulose-5P => CMP-KDO (module M00063, complete in this genome)]
1. D-Ribulose 5-phosphate <=> D-Arabinose 5-phosphate. D-Arabinose 5-phosphate <=> D-Ribulose 5-phosphate (R01530, EC 5.3.1.13). Catalysed by arabinose-5-phosphate isomerase: HPELS_07350.
2. D-Arabinose 5-phosphate <=> 3-Deoxy-D-manno-octulosonate 8-phosphate. 3-Deoxy-D-manno-octulosonate 8-phosphate + Orthophosphate <=> Phosphoenolpyruvate + D-Arabinose 5-phosphate + H2O (R03254, EC 2.5.1.55). Catalysed by 2-dehydro-3-deoxyphosphooctonate aldolase (KDO 8-P synthase): HPELS_00015.
3. 3-Deoxy-D-manno-octulosonate 8-phosphate <=> 3-Deoxy-D-manno-octulosonate. 3-Deoxy-D-manno-octulosonate 8-phosphate + H2O <=> 3-Deoxy-D-manno-octulosonate + Orthophosphate (R03350, EC 3.1.3.45). Catalysed by 3-deoxy-D-manno-octulosonate 8-phosphate phosphatase (KDO 8-P phosphatase): HPELS_08190.
4. 3-Deoxy-D-manno-octulosonate <=> CMP-3-deoxy-D-manno-octulosonate. CTP + 3-Deoxy-D-manno-octulosonate <=> Diphosphate + CMP-3-deoxy-D-manno-octulosonate (R03351, EC 2.7.7.38). Catalysed by 3-deoxy-manno-octulosonate cytidylyltransferase (CMP-KDO synthetase): HPELS_05610.

[Entner-Doudoroff pathway, glucose-6P => glyceraldehyde-3P + pyruvate (module M00008, complete in this genome)]
1. beta-D-Glucose 6-phosphate <=> D-Glucono-1,5-lactone 6-phosphate. beta-D-Glucose 6-phosphate + NADP+ <=> D-Glucono-1,5-lactone 6-phosphate + NADPH + H+ (R02736, EC 1.1.1.363, 1.1.1.49). Catalysed by glucose-6-phosphate 1-dehydrogenase: HPELS_01175.
2. D-Glucono-1,5-lactone 6-phosphate <=> 6-Phospho-D-gluconate. D-Glucono-1,5-lactone 6-phosphate + H2O <=> 6-Phospho-D-gluconate (R02035, EC 3.1.1.31). Catalysed by 6-phosphogluconolactonase: HPELS_01170.
3. 6-Phospho-D-gluconate <=> 2-Dehydro-3-deoxy-6-phospho-D-gluconate. 6-Phospho-D-gluconate <=> 2-Dehydro-3-deoxy-6-phospho-D-gluconate + H2O (R02036, EC 4.2.1.12). Catalysed by phosphogluconate dehydratase: HPELS_01180.
4. 2-Dehydro-3-deoxy-6-phospho-D-gluconate <=> D-Glyceraldehyde 3-phosphate + Pyruvate (R05605, EC 4.1.2.14). Catalysed by 2-dehydro-3-deoxyphosphogluconate aldolase / (4S)-4-hydroxy-2-oxoglutarate aldolase: HPELS_01185.

[Fatty acid biosynthesis, initiation (module M00082, complete in this genome)]
1. Acetyl-CoA <=> Malonyl-CoA. ATP + Acetyl-CoA + HCO3- <=> ADP + Orthophosphate + Malonyl-CoA (R00742, EC 6.4.1.2). Catalysed by acetyl-CoA carboxylase, biotin carboxylase subunit: HPELS_01270; acetyl-CoA carboxylase carboxyl transferase subunit alpha: HPELS_03785; acetyl-CoA carboxylase carboxyl transferase subunit beta: HPELS_01750; acetyl-CoA carboxylase biotin carboxyl carrier protein: HPELS_01275.
2. Malonyl-CoA <=> Malonyl-[acyl-carrier protein]. Malonyl-CoA + Acyl-carrier protein <=> CoA + Malonyl-[acyl-carrier protein] (R01626, EC 2.3.1.39). Catalysed by [acyl-carrier-protein] S-malonyltransferase: HPELS_00465.
3. From the substrate of step 1: Acetyl-CoA <=> Acetyl-[acyl-carrier protein]. Reaction R01624. No gene is listed for this step.
4. Acetyl-[acyl-carrier protein] + Malonyl-[acyl-carrier protein] <=> Acetoacetyl-[acp]. Reaction R04355 (HPELS_03780), as in step 1 of module M00083.
Alternative to steps 3-4: Acetyl-CoA + Malonyl-[acyl-carrier protein] <=> Acetoacetyl-[acp]. Acetyl-CoA + Malonyl-[acyl-carrier protein] <=> Acetoacetyl-[acp] + CoA + CO2 (R10707, EC 2.3.1.180). Catalysed by 3-oxoacyl-[acyl-carrier-protein] synthase III: HPELS_05775.

[Thiamine salvage pathway, HMP/HET => TMP (module M00899, complete in this genome)]
1. 5-(2-Hydroxyethyl)-4-methylthiazole <=> 4-Methyl-5-(2-phosphooxyethyl)thiazole. ATP + 5-(2-Hydroxyethyl)-4-methylthiazole <=> ADP + 4-Methyl-5-(2-phosphooxyethyl)thiazole (R04448, EC 2.7.1.50). Catalysed by hydroxyethylthiazole kinase: HPELS_02290.
2. New starting compound: 4-Amino-5-hydroxymethyl-2-methylpyrimidine <=> 4-Amino-2-methyl-5-(phosphooxymethyl)pyrimidine. ATP + 4-Amino-5-hydroxymethyl-2-methylpyrimidine <=> ADP + 4-Amino-2-methyl-5-(phosphooxymethyl)pyrimidine (R03471, EC 2.7.1.49). Catalysed by hydroxymethylpyrimidine/phosphomethylpyrimidine kinase: HPELS_02295.
3. 4-Amino-2-methyl-5-(phosphooxymethyl)pyrimidine <=> 4-Amino-5-hydroxymethyl-2-methylpyrimidine diphosphate. ATP + 4-Amino-2-methyl-5-(phosphooxymethyl)pyrimidine <=> ADP + 4-Amino-5-hydroxymethyl-2-methylpyrimidine diphosphate (R04509, EC 2.7.4.7). Catalysed by hydroxymethylpyrimidine/phosphomethylpyrimidine kinase: HPELS_02295.
4. 4-Amino-5-hydroxymethyl-2-methylpyrimidine diphosphate + 4-Methyl-5-(2-phosphooxyethyl)thiazole <=> Thiamin monophosphate. 4-Amino-5-hydroxymethyl-2-methylpyrimidine diphosphate + 4-Methyl-5-(2-phosphooxyethyl)thiazole <=> Diphosphate + Thiamin monophosphate (R03223, EC 2.5.1.3). Catalysed by thiamine-phosphate pyrophosphorylase: thiE (HPELS_02300).

[UDP-Glc biosynthesis, Glc => UDP-Glc (module M00549, complete in this genome)]
1. alpha-D-Glucose <=> alpha-D-Glucose 6-phosphate. ATP + alpha-D-Glucose <=> ADP + alpha-D-Glucose 6-phosphate (R01786, EC 2.7.1.2). Catalysed by glucokinase: glk (HPELS_01165).
2. alpha-D-Glucose 6-phosphate <=> D-Glucose 1-phosphate. D-Glucose 1-phosphate <=> alpha-D-Glucose 6-phosphate (R00959, EC 5.4.2.2). Catalysed by phosphomannomutase / phosphoglucomutase: HPELS_06625.
3. D-Glucose 1-phosphate <=> UDP-glucose. UTP + D-Glucose 1-phosphate <=> Diphosphate + UDP-glucose (R00289, EC 2.7.7.9). Catalysed by UTP--glucose-1-phosphate uridylyltransferase: HPELS_03305.

[Phosphatidylethanolamine (PE) biosynthesis, PA => PS => PE (module M00093, complete in this genome)]
1. Phosphatidate <=> CDP-diacylglycerol. CTP + Phosphatidate <=> Diphosphate + CDP-diacylglycerol (R01799, EC 2.7.7.41). Catalysed by phosphatidate cytidylyltransferase: HPELS_05695.
2. CDP-diacylglycerol <=> Phosphatidylserine. CDP-diacylglycerol + L-Serine <=> CMP + Phosphatidylserine (R01800, EC 2.7.8.8). Catalysed by CDP-diacylglycerol---serine O-phosphatidyltransferase: HPELS_04870.
3. Phosphatidylserine <=> Phosphatidylethanolamine. Phosphatidylserine <=> Phosphatidylethanolamine + CO2 (R02055, EC 4.1.1.65). Catalysed by phosphatidylserine decarboxylase: HPELS_07040.

[Cysteine biosynthesis, serine => cysteine (module M00021, complete in this genome)]
1. L-Serine <=> O-Acetyl-L-serine. L-Serine + Acetyl-CoA <=> O-Acetyl-L-serine + CoA (R00586, EC 2.3.1.30). Catalysed by serine O-acetyltransferase: HPELS_06295.
2. O-Acetyl-L-serine + Hydrogen sulfide <=> L-Cysteine. O-Acetyl-L-serine + Hydrogen sulfide <=> L-Cysteine + Acetate (R00897, EC 2.5.1.47). Catalysed by cysteine synthase: HPELS_00565.

[Proline degradation, proline => glutamate (module M00970, complete in this genome)]
1. L-Proline <=> (S)-1-Pyrroline-5-carboxylate. L-Proline + Quinone <=> (S)-1-Pyrroline-5-carboxylate + Hydroquinone (R01253, EC 1.5.5.2). Catalysed by RHH-type transcriptional regulator, proline utilization regulon repressor / proline dehydrogenase / delta 1-pyrroline-5-carboxylate dehydrogenase: HPELS_00275.
2. (S)-1-Pyrroline-5-carboxylate <=> L-Glutamate 5-semialdehyde. L-Glutamate 5-semialdehyde <=> (S)-1-Pyrroline-5-carboxylate + H2O (R03314). Non-enzymatic.
3. L-Glutamate 5-semialdehyde <=> L-Glutamate. L-Glutamate 5-semialdehyde + NADP+ + H2O <=> L-Glutamate + NADPH + H+ (R13148, EC 1.2.1.88). Catalysed by RHH-type transcriptional regulator, proline utilization regulon repressor / proline dehydrogenase / delta 1-pyrroline-5-carboxylate dehydrogenase: HPELS_00275.

[GDP-L-Fuc biosynthesis, GDP-Man => GDP-L-Fuc (module M01016, complete in this genome)]
1. GDP-mannose <=> GDP-4-dehydro-6-deoxy-D-mannose. GDP-mannose <=> GDP-4-dehydro-6-deoxy-D-mannose + H2O (R00888, EC 4.2.1.47). Catalysed by GDPmannose 4,6-dehydratase: HPELS_00205.
2. GDP-4-dehydro-6-deoxy-D-mannose <=> GDP-L-fucose. GDP-L-fucose + NADP+ <=> GDP-4-dehydro-6-deoxy-D-mannose + NADPH + H+ (R05692, EC 1.1.1.271). Catalysed by GDP-L-fucose synthase: HPELS_00210.

[Citrate cycle (TCA cycle, Krebs cycle) (module M00009, partly present)]
1. Acetyl-CoA + Oxaloacetate <=> Citrate. Reaction R00351 (gltA), as in step 1 of module M00010.
2. Citrate <=> Isocitrate. Reaction R01325 (HPELS_02615), as in step 2 of module M00010. Then: Reaction R01900 (HPELS_02615), as in step 2 of module M00010. Alternatively: Reaction R01324 (HPELS_02615), as in step 2 of module M00010.
3. Isocitrate <=> 2-Oxoglutarate. Reaction R01899 (HPELS_00125), as in step 3 of module M00010. Then: Reaction R00268 (HPELS_00125), as in step 3 of module M00010. Alternatively: Reaction R00267 (HPELS_00125), as in step 3 of module M00010.
4. 2-Oxoglutarate + Enzyme N6-(lipoyl)lysine => [Dihydrolipoyllysine-residue succinyltransferase] S-succinyldihydrolipoyllysine. Reaction R00621 then R03316 or R01700. No gene is listed for this step.
5. [Dihydrolipoyllysine-residue succinyltransferase] S-succinyldihydrolipoyllysine => Succinyl-CoA + Enzyme N6-(dihydrolipoyl)lysine. Reaction R02570. No gene is listed for this step.
6. Enzyme N6-(dihydrolipoyl)lysine <=> Enzyme N6-(lipoyl)lysine. Reaction R07618. No gene is listed for this step.
Alternative to steps 4-5: 2-Oxoglutarate <=> Succinyl-CoA. 2 Reduced ferredoxin + Succinyl-CoA + CO2 + 2 H+ <=> 2 Oxidized ferredoxin + 2-Oxoglutarate + CoA (R01197, EC 1.2.7.11, 1.2.7.3). Catalysed by 2-oxoglutarate/2-oxoacid ferredoxin oxidoreductase subunit alpha: oorA (HPELS_03620); 2-oxoglutarate/2-oxoacid ferredoxin oxidoreductase subunit beta: oorB (HPELS_03615); 2-oxoglutarate ferredoxin oxidoreductase subunit delta: oorD (HPELS_03625); 2-oxoglutarate ferredoxin oxidoreductase subunit gamma: oorC (HPELS_03610).
7. Succinyl-CoA <=> Succinate. Reaction R00405 or R00432 or R00727 or R10343. No gene is listed for this step.
8. Succinate <=> Fumarate. Quinone + Succinate <=> Hydroquinone + Fumarate (R02164, EC 1.3.5.1). Catalysed by succinate dehydrogenase flavoprotein subunit: HPELS_05825; succinate dehydrogenase iron-sulfur subunit: frdB (HPELS_05830); succinate dehydrogenase subunit C: HPELS_05820.
9. Fumarate <=> (S)-Malate. (S)-Malate <=> Fumarate + H2O (R01082, EC 4.2.1.2). Catalysed by fumarate hydratase, class II: fumC (HPELS_06885).
10. (S)-Malate <=> Oxaloacetate. (S)-Malate + Quinone <=> Oxaloacetate + Hydroquinone (R00361, EC 1.1.5.4). Catalysed by malate dehydrogenase (quinone): HPELS_00445.

[Reductive pentose phosphate cycle (Calvin cycle) (module M00165, partly present)]
1. CO2 + D-Ribulose 1,5-bisphosphate <=> 3-Phospho-D-glycerate. Reaction R00024. No gene is listed for this step.
2. 3-Phospho-D-glycerate <=> 3-Phospho-D-glyceroyl phosphate. ATP + 3-Phospho-D-glycerate <=> ADP + 3-Phospho-D-glyceroyl phosphate (R01512, EC 2.7.2.3). Catalysed by phosphoglycerate kinase: pgk (HPELS_06980).
3. 3-Phospho-D-glyceroyl phosphate <=> D-Glyceraldehyde 3-phosphate. D-Glyceraldehyde 3-phosphate + Orthophosphate + NAD+ <=> 3-Phospho-D-glyceroyl phosphate + NADH + H+ (R01061, EC 1.2.1.12). Catalysed by glyceraldehyde 3-phosphate dehydrogenase (phosphorylating): HPELS_01900, HPELS_06985.
4. D-Glyceraldehyde 3-phosphate <=> Glycerone phosphate (R01015, EC 5.3.1.1). Catalysed by triosephosphate isomerase (TIM): tpiA (HPELS_05815).
5. D-Glyceraldehyde 3-phosphate + Glycerone phosphate <=> D-Fructose 1,6-bisphosphate. D-Fructose 1,6-bisphosphate <=> Glycerone phosphate + D-Glyceraldehyde 3-phosphate (R01068, EC 4.1.2.13). Catalysed by fructose-bisphosphate aldolase, class II: HPELS_00890.
6. D-Fructose 1,6-bisphosphate <=> D-Fructose 6-phosphate. D-Fructose 1,6-bisphosphate + H2O <=> D-Fructose 6-phosphate + Orthophosphate (R00762, EC 3.1.3.11). Catalysed by fructose-1,6-bisphosphatase I: HPELS_07990.
7. D-Fructose 6-phosphate + D-Glyceraldehyde 3-phosphate <=> D-Erythrose 4-phosphate + D-Xylulose 5-phosphate. Reaction R01067 (HPELS_04965), as in step 1 of module M00007.
8. D-Erythrose 4-phosphate + Glycerone phosphate <=> Sedoheptulose 1,7-bisphosphate. Sedoheptulose 1,7-bisphosphate <=> Glycerone phosphate + D-Erythrose 4-phosphate (R01829, EC 4.1.2.13). Catalysed by fructose-bisphosphate aldolase, class II: HPELS_00890.
9. From the product of step 7: D-Erythrose 4-phosphate + D-Fructose 6-phosphate <=> Sedoheptulose 7-phosphate + D-Glyceraldehyde 3-phosphate. Reaction R08575 (HPELS_07705), as in step 2 of module M00007.
10. From the product of step 8: Sedoheptulose 1,7-bisphosphate <=> Sedoheptulose 7-phosphate. Reaction R01845. No gene is listed for this step.
11. Sedoheptulose 7-phosphate + D-Glyceraldehyde 3-phosphate <=> D-Ribose 5-phosphate + D-Xylulose 5-phosphate. Reaction R01641 (HPELS_04965), as in step 3 of module M00007.
12. D-Ribose 5-phosphate <=> D-Ribulose 5-phosphate. Reaction R01056 (HPELS_03700), as in step 5 of module M00007.
13. From the product of step 11: D-Xylulose 5-phosphate <=> D-Ribulose 5-phosphate. Reaction R01529 (HPELS_07985), as in step 4 of module M00007.
14. D-Ribulose 5-phosphate <=> D-Ribulose 1,5-bisphosphate. Reaction R01523. No gene is listed for this step.

[Pentose phosphate pathway (Pentose phosphate cycle) (module M00004, partly present)]
1. beta-D-Glucose 6-phosphate <=> D-Glucono-1,5-lactone 6-phosphate. Reaction R02736 (HPELS_01175), as in step 1 of module M00008. Alternatively: beta-D-Glucose 6-phosphate + NAD+ <=> D-Glucono-1,5-lactone 6-phosphate + NADH + H+ (R10907, EC 1.1.1.363). Catalysed by glucose-6-phosphate 1-dehydrogenase: HPELS_01175.
2. D-Glucono-1,5-lactone 6-phosphate <=> 6-Phospho-D-gluconate. Reaction R02035 (HPELS_01170), as in step 2 of module M00008.
3. 6-Phospho-D-gluconate <=> D-Ribulose 5-phosphate. Reaction R01528 or R10221. No gene is listed for this step.
4. D-Ribulose 5-phosphate <=> D-Xylulose 5-phosphate. Reaction R01529 (HPELS_07985), as in step 4 of module M00007.
5. From the product of step 3: D-Ribulose 5-phosphate <=> D-Ribose 5-phosphate. Reaction R01056 (HPELS_03700), as in step 5 of module M00007.
6. D-Ribose 5-phosphate + D-Xylulose 5-phosphate <=> Sedoheptulose 7-phosphate + D-Glyceraldehyde 3-phosphate. Reaction R01641 (HPELS_04965), as in step 3 of module M00007.
7. Sedoheptulose 7-phosphate + D-Glyceraldehyde 3-phosphate <=> D-Erythrose 4-phosphate + D-Fructose 6-phosphate. Reaction R08575 (HPELS_07705), as in step 2 of module M00007.
8. D-Erythrose 4-phosphate + D-Xylulose 5-phosphate <=> D-Fructose 6-phosphate + D-Glyceraldehyde 3-phosphate. Reaction R01067 (HPELS_04965), as in step 1 of module M00007.
9. D-Fructose 6-phosphate <=> alpha-D-Glucose 6-phosphate. alpha-D-Glucose 6-phosphate <=> D-Fructose 6-phosphate (R13199, EC 5.3.1.9). Catalysed by glucose-6-phosphate isomerase: pgi (HPELS_06045).
10. alpha-D-Glucose 6-phosphate <=> beta-D-Glucose 6-phosphate (R02739, EC 5.3.1.9). Catalysed by glucose-6-phosphate isomerase: pgi.

[Tetrahydrofolate biosynthesis, GTP => THF (module M00126, partly present)]
1. GTP <=> Formamidopyrimidine nucleoside triphosphate. Reaction R00428 (folE, HPELS_01705), as in step 1 of module M00988.
2. Formamidopyrimidine nucleoside triphosphate <=> 2,5-Diaminopyrimidine nucleoside triphosphate. Reaction R05046 (folE, HPELS_01705), as in step 2 of module M00988.
3. 2,5-Diaminopyrimidine nucleoside triphosphate <=> 2,5-Diamino-6-(5'-triphosphoryl-3',4'-trihydroxy-2'-oxopentyl)-amino-4-oxopyrimidine. Reaction R05048 (folE, HPELS_01705), as in step 3 of module M00988.
4. 2,5-Diamino-6-(5'-triphosphoryl-3',4'-trihydroxy-2'-oxopentyl)-amino-4-oxopyrimidine <=> 7,8-Dihydroneopterin 3'-triphosphate. Reaction R04639 (folE, HPELS_01705), as in step 4 of module M00988.
5. 7,8-Dihydroneopterin 3'-triphosphate <=> Dihydroneopterin phosphate. Reaction R04638. No gene is listed for this step.
6. Dihydroneopterin phosphate <=> 7,8-Dihydroneopterin. Reaction R04621. No gene is listed for this step.
7. 7,8-Dihydroneopterin <=> 6-(Hydroxymethyl)-7,8-dihydropterin. 7,8-Dihydroneopterin <=> Glycolaldehyde + 6-(Hydroxymethyl)-7,8-dihydropterin (R03504, EC 4.1.2.25). Catalysed by 7,8-dihydroneopterin aldolase/epimerase/oxygenase: HPELS_07775.
8. 6-(Hydroxymethyl)-7,8-dihydropterin <=> 6-Hydroxymethyl-7,8-dihydropterin diphosphate. ATP + 6-(Hydroxymethyl)-7,8-dihydropterin <=> AMP + 6-Hydroxymethyl-7,8-dihydropterin diphosphate (R03503, EC 2.7.6.3). Catalysed by 2-amino-4-hydroxy-6-hydroxymethyldihydropteridine diphosphokinase: HPELS_04685.
9. From the product of step 7: 6-(Hydroxymethyl)-7,8-dihydropterin <=> Dihydropteroate. 6-(Hydroxymethyl)-7,8-dihydropterin + 4-Aminobenzoate <=> Dihydropteroate + H2O (R03066, EC 2.5.1.15). Catalysed by dihydropteroate synthase: HPELS_06390.
10. From the product of step 8: 6-Hydroxymethyl-7,8-dihydropterin diphosphate <=> Dihydropteroate. 6-Hydroxymethyl-7,8-dihydropterin diphosphate + 4-Aminobenzoate <=> Diphosphate + Dihydropteroate (R03067, EC 2.5.1.15). Catalysed by dihydropteroate synthase: HPELS_06390.
11. Dihydropteroate <=> Dihydrofolate. ATP + Dihydropteroate + L-Glutamate <=> ADP + Orthophosphate + Dihydrofolate (R02237, EC 6.3.2.12, 6.3.2.17). Catalysed by dihydrofolate synthase / folylpolyglutamate synthase: HPELS_08060.
12. Dihydrofolate <=> Tetrahydrofolate. Reaction R00936 or R00939. No gene is listed for this step.

[KDO2-lipid A biosynthesis, Raetz pathway, LpxL-LpxM type (module M00060, partly present)]
1. UDP-N-acetyl-alpha-D-glucosamine <=> UDP-3-O-(3-hydroxytetradecanoyl)-N-acetylglucosamine. (3R)-3-Hydroxytetradecanoyl-[acyl-carrier protein] + UDP-N-acetyl-alpha-D-glucosamine <=> Acyl-carrier protein + UDP-3-O-(3-hydroxytetradecanoyl)-N-acetylglucosamine (R04567, EC 2.3.1.129). Catalysed by UDP-N-acetylglucosamine acyltransferase: HPELS_07140.
2. UDP-3-O-(3-hydroxytetradecanoyl)-N-acetylglucosamine <=> UDP-3-O-(3-hydroxytetradecanoyl)-D-glucosamine. UDP-3-O-(3-hydroxytetradecanoyl)-N-acetylglucosamine + H2O <=> UDP-3-O-(3-hydroxytetradecanoyl)-D-glucosamine + Acetate (R04587, EC 3.5.1.108). Catalysed by UDP-3-O-[3-hydroxymyristoyl] N-acetylglucosamine deacetylase: lpxC (HPELS_04775).
3. UDP-3-O-(3-hydroxytetradecanoyl)-D-glucosamine <=> UDP-2,3-bis(3-hydroxytetradecanoyl)glucosamine. UDP-3-O-(3-hydroxytetradecanoyl)-D-glucosamine + (3R)-3-Hydroxytetradecanoyl-[acyl-carrier protein] <=> UDP-2,3-bis(3-hydroxytetradecanoyl)glucosamine + Acyl-carrier protein (R04550, EC 2.3.1.191). Catalysed by UDP-3-O-[3-hydroxymyristoyl] glucosamine N-acyltransferase: lpxD (HPELS_05805).
4. UDP-2,3-bis(3-hydroxytetradecanoyl)glucosamine <=> Lipid X. UDP-2,3-bis(3-hydroxytetradecanoyl)glucosamine + H2O <=> UMP + Lipid X (R04549, EC 3.6.1.54). Catalysed by UDP-2,3-diacylglucosamine hydrolase: HPELS_01395.
5. UDP-2,3-bis(3-hydroxytetradecanoyl)glucosamine + Lipid X <=> Lipid A disaccharide. UDP-2,3-bis(3-hydroxytetradecanoyl)glucosamine + Lipid X <=> UDP + Lipid A disaccharide (R04606, EC 2.4.1.182). Catalysed by lipid-A-disaccharide synthase: HPELS_02195.
6. Lipid A disaccharide <=> 2,3,2'3'-Tetrakis(3-hydroxytetradecanoyl)-D-glucosaminyl-1,6-beta-D-glucosamine 1,4'-bisphosphate. ATP + Lipid A disaccharide <=> ADP + 2,3,2'3'-Tetrakis(3-hydroxytetradecanoyl)-D-glucosaminyl-1,6-beta-D-glucosamine 1,4'-bisphosphate (R04657, EC 2.7.1.130). Catalysed by tetraacyldisaccharide 4'-kinase: lpxK (HPELS_05105).
7. 2,3,2'3'-Tetrakis(3-hydroxytetradecanoyl)-D-glucosaminyl-1,6-beta-D-glucosamine 1,4'-bisphosphate <=> 3-Deoxy-D-manno-octulosonyl-lipid IV(A). 2,3,2'3'-Tetrakis(3-hydroxytetradecanoyl)-D-glucosaminyl-1,6-beta-D-glucosamine 1,4'-bisphosphate + CMP-3-deoxy-D-manno-octulosonate <=> 3-Deoxy-D-manno-octulosonyl-lipid IV(A) + CMP (R04658, EC 2.4.99.12). Catalysed by 3-deoxy-D-manno-octulosonic-acid transferase: HPELS_01715.
8. 3-Deoxy-D-manno-octulosonyl-lipid IV(A) <=> KDO2-lipid IVA. 3-Deoxy-D-manno-octulosonyl-lipid IV(A) + CMP-3-deoxy-D-manno-octulosonate <=> KDO2-lipid IVA + CMP (R05074, EC 2.4.99.13). Catalysed by 3-deoxy-D-manno-octulosonic-acid transferase: HPELS_01715.
9. KDO2-lipid IVA <=> Lauroyl-KDO2-lipid IV(A). Dodecanoyl-[acyl-carrier protein] + KDO2-lipid IVA <=> Lauroyl-KDO2-lipid IV(A) + Acyl-carrier protein (R05146, EC 2.3.1.241). Catalysed by Kdo2-lipid IVA lauroyltransferase/acyltransferase: HPELS_05345.
10. Lauroyl-KDO2-lipid IV(A) <=> KDO2-lipid A. Reaction R05075. No gene is listed for this step.

[Lysine biosynthesis, succinyl-DAP pathway, aspartate => lysine (module M00016, partly present)]
1. L-Aspartate <=> 4-Phospho-L-aspartate. Reaction R00480 (HPELS_06375), as in step 1 of module M00018.
2. 4-Phospho-L-aspartate <=> L-Aspartate 4-semialdehyde. Reaction R02291 (HPELS_06180), as in step 2 of module M00018.
3. L-Aspartate 4-semialdehyde <=> (2S,4S)-4-Hydroxy-2,3,4,5-tetrahydrodipicolinate. L-Aspartate 4-semialdehyde + Pyruvate <=> (2S,4S)-4-Hydroxy-2,3,4,5-tetrahydrodipicolinate + H2O (R10147, EC 4.3.3.7). Catalysed by 4-hydroxy-tetrahydrodipicolinate synthase: HPELS_04575.
4. (2S,4S)-4-Hydroxy-2,3,4,5-tetrahydrodipicolinate <=> 2,3,4,5-Tetrahydrodipicolinate. 2,3,4,5-Tetrahydrodipicolinate + NAD+ + H2O <=> (2S,4S)-4-Hydroxy-2,3,4,5-tetrahydrodipicolinate + NADH + H+ (R04198, EC 1.17.1.8). Catalysed by 4-hydroxy-tetrahydrodipicolinate reductase: HPELS_04070. Alternatively: 2,3,4,5-Tetrahydrodipicolinate + NADP+ + H2O <=> (2S,4S)-4-Hydroxy-2,3,4,5-tetrahydrodipicolinate + NADPH + H+ (R04199, EC 1.17.1.8). Catalysed by 4-hydroxy-tetrahydrodipicolinate reductase: HPELS_04070.
5. 2,3,4,5-Tetrahydrodipicolinate <=> N-Succinyl-2-L-amino-6-oxoheptanedioate. Succinyl-CoA + 2,3,4,5-Tetrahydrodipicolinate + H2O <=> CoA + N-Succinyl-2-L-amino-6-oxoheptanedioate (R04365, EC 2.3.1.117). Catalysed by 2,3,4,5-tetrahydropyridine-2,6-dicarboxylate N-succinyltransferase: HPELS_03420.
6. N-Succinyl-2-L-amino-6-oxoheptanedioate <=> N-Succinyl-LL-2,6-diaminoheptanedioate. Reaction R04475. No gene is listed for this step.
7. N-Succinyl-LL-2,6-diaminoheptanedioate <=> LL-2,6-Diaminoheptanedioate. N-Succinyl-LL-2,6-diaminoheptanedioate + H2O <=> Succinate + LL-2,6-Diaminoheptanedioate (R02734, EC 3.5.1.18). Catalysed by succinyl-diaminopimelate desuccinylase: HPELS_05710.
8. LL-2,6-Diaminoheptanedioate <=> meso-2,6-Diaminoheptanedioate (R02735, EC 5.1.1.7). Catalysed by diaminopimelate epimerase: dapF (HPELS_03740).
9. meso-2,6-Diaminoheptanedioate <=> L-Lysine. meso-2,6-Diaminoheptanedioate <=> L-Lysine + CO2 (R00451, EC 4.1.1.20). Catalysed by diaminopimelate decarboxylase: HPELS_05290.

[Pimeloyl-ACP biosynthesis, BioC-BioH pathway, malonyl-ACP => pimeloyl-ACP (module M00572, partly present)]
1. Malonyl-[acyl-carrier protein] <=> Malonyl-[acp] methyl ester. S-Adenosyl-L-methionine + Malonyl-[acyl-carrier protein] <=> S-Adenosyl-L-homocysteine + Malonyl-[acp] methyl ester (R09543, EC 2.1.1.197). Catalysed by malonyl-CoA O-methyltransferase: HPELS_06520.
2. Malonyl-[acp] methyl ester <=> 3-Ketoglutaryl-[acp] methyl ester. Malonyl-[acp] methyl ester + Malonyl-[acyl-carrier protein] <=> 3-Ketoglutaryl-[acp] methyl ester + CO2 + Acyl-carrier protein (R10115, EC 2.3.1.179). Catalysed by 3-oxoacyl-[acyl-carrier-protein] synthase II: HPELS_03780.
3. 3-Ketoglutaryl-[acp] methyl ester <=> 3-Hydroxyglutaryl-[acp] methyl ester. 3-Ketoglutaryl-[acp] methyl ester + NADPH + H+ <=> 3-Hydroxyglutaryl-[acp] methyl ester + NADP+ (R10116, EC 1.1.1.100). Catalysed by 3-oxoacyl-[acyl-carrier protein] reductase: fabG.
4. 3-Hydroxyglutaryl-[acp] methyl ester <=> Enoylglutaryl-[acp] methyl ester. 3-Hydroxyglutaryl-[acp] methyl ester <=> Enoylglutaryl-[acp] methyl ester + H2O (R10117, EC 4.2.1.59). Catalysed by 3-hydroxyacyl-[acyl-carrier-protein] dehydratase: fabZ.
5. Enoylglutaryl-[acp] methyl ester <=> Glutaryl-[acp] methyl ester. Enoylglutaryl-[acp] methyl ester + NADPH + H+ <=> Glutaryl-[acp] methyl ester + NADP+ (R10118, EC 1.3.1.10). Catalysed by enoyl-[acyl-carrier protein] reductase I: HPELS_05810.
6. Glutaryl-[acp] methyl ester <=> 3-Ketopimeloyl-[acp] methyl ester. Glutaryl-[acp] methyl ester + Malonyl-[acyl-carrier protein] <=> 3-Ketopimeloyl-[acp] methyl ester + CO2 + Acyl-carrier protein (R10119, EC 2.3.1.179). Catalysed by 3-oxoacyl-[acyl-carrier-protein] synthase II: HPELS_03780.
7. 3-Ketopimeloyl-[acp] methyl ester <=> 3-Hydroxypimeloyl-[acp] methyl ester. 3-Ketopimeloyl-[acp] methyl ester + NADPH + H+ <=> 3-Hydroxypimeloyl-[acp] methyl ester + NADP+ (R10120, EC 1.1.1.100). Catalysed by 3-oxoacyl-[acyl-carrier protein] reductase: fabG.
8. 3-Hydroxypimeloyl-[acp] methyl ester <=> Enoylpimeloyl-[acp] methyl ester. 3-Hydroxypimeloyl-[acp] methyl ester <=> Enoylpimeloyl-[acp] methyl ester + H2O (R10121, EC 4.2.1.59). Catalysed by 3-hydroxyacyl-[acyl-carrier-protein] dehydratase: fabZ.
9. Enoylpimeloyl-[acp] methyl ester <=> Pimeloyl-[acyl-carrier protein] methyl ester. Enoylpimeloyl-[acp] methyl ester + NADPH + H+ <=> Pimeloyl-[acyl-carrier protein] methyl ester + NADP+ (R10122, EC 1.3.1.10). Catalysed by enoyl-[acyl-carrier protein] reductase I: HPELS_05810.
10. Pimeloyl-[acyl-carrier protein] methyl ester <=> Pimeloyl-[acyl-carrier protein]. Reaction R09725. No gene is listed for this step.

[Riboflavin biosynthesis, plants and bacteria, GTP => riboflavin/FMN/FAD (module M00125, partly present)]
1. GTP <=> 2,5-Diamino-6-(5-phospho-D-ribosylamino)pyrimidin-4(3H)-one. GTP + 4 H2O <=> Formate + 2,5-Diamino-6-(5-phospho-D-ribosylamino)pyrimidin-4(3H)-one + 2 Orthophosphate (R00425, EC 3.5.4.25). Catalysed by GTP cyclohydrolase II: ribA (HPELS_02510); 3,4-dihydroxy 2-butanone 4-phosphate synthase / GTP cyclohydrolase II: HPELS_02500.
2. 2,5-Diamino-6-(5-phospho-D-ribosylamino)pyrimidin-4(3H)-one <=> 5-Amino-6-(5'-phosphoribosylamino)uracil. 2,5-Diamino-6-(5-phospho-D-ribosylamino)pyrimidin-4(3H)-one + H2O <=> 5-Amino-6-(5'-phosphoribosylamino)uracil + Ammonia (R03459, EC 3.5.4.26). Catalysed by diaminohydroxyphosphoribosylaminopyrimidine deaminase / 5-amino-6-(5-phosphoribosylamino)uracil reductase: HPELS_07750.
3. 5-Amino-6-(5'-phosphoribosylamino)uracil <=> 5-Amino-6-(5'-phospho-D-ribitylamino)uracil. 5-Amino-6-(5'-phospho-D-ribitylamino)uracil + NADP+ <=> 5-Amino-6-(5'-phosphoribosylamino)uracil + NADPH + H+ (R03458, EC 1.1.1.193). Catalysed by diaminohydroxyphosphoribosylaminopyrimidine deaminase / 5-amino-6-(5-phosphoribosylamino)uracil reductase: HPELS_07750.
4. 5-Amino-6-(5'-phospho-D-ribitylamino)uracil <=> 5-Amino-6-(1-D-ribitylamino)uracil. Reaction R07280. No gene is listed for this step.
5. New starting compound: D-Ribulose 5-phosphate <=> L-3,4-Dihydroxybutan-2-one 4-phosphate. D-Ribulose 5-phosphate <=> L-3,4-Dihydroxybutan-2-one 4-phosphate + Formate (R07281, EC 4.1.99.12). Catalysed by 3,4-dihydroxy 2-butanone 4-phosphate synthase / GTP cyclohydrolase II: HPELS_02500.
6. 5-Amino-6-(1-D-ribitylamino)uracil + L-3,4-Dihydroxybutan-2-one 4-phosphate <=> 6,7-Dimethyl-8-(D-ribityl)lumazine. 5-Amino-6-(1-D-ribitylamino)uracil + L-3,4-Dihydroxybutan-2-one 4-phosphate <=> 6,7-Dimethyl-8-(D-ribityl)lumazine + 2 H2O + Orthophosphate (R04457, EC 2.5.1.78). Catalysed by 6,7-dimethyl-8-ribityllumazine synthase: ribH (HPELS_00010).
7. 6,7-Dimethyl-8-(D-ribityl)lumazine <=> Riboflavin. 2 6,7-Dimethyl-8-(D-ribityl)lumazine <=> Riboflavin + 5-Amino-6-(1-D-ribitylamino)uracil (R00066, EC 2.5.1.9). Catalysed by riboflavin synthase: HPELS_08210.
8. Riboflavin <=> FMN. ATP + Riboflavin <=> ADP + FMN (R00549, EC 2.7.1.26). Catalysed by riboflavin kinase / FMN adenylyltransferase: HPELS_04960.
9. FMN <=> FAD. ATP + FMN <=> Diphosphate + FAD (R00161, EC 2.7.7.2). Catalysed by riboflavin kinase / FMN adenylyltransferase: HPELS_04960.

[Glycolysis (Embden-Meyerhof pathway), glucose => pyruvate (module M00001, partly present)]
1. alpha-D-Glucose <=> alpha-D-Glucose 6-phosphate. Reaction R01786 (glk), as in step 1 of module M00549.
2. alpha-D-Glucose 6-phosphate <=> D-Fructose 6-phosphate. Reaction R13199 (pgi), as in step 9 of module M00004.
3. D-Fructose 6-phosphate <=> D-Fructose 1,6-bisphosphate. Reaction R00756 or R05805. No gene is listed for this step.
4. D-Fructose 1,6-bisphosphate <=> Glycerone phosphate + D-Glyceraldehyde 3-phosphate. Reaction R01068 (HPELS_00890), as in step 5 of module M00165.
5. Glycerone phosphate <=> D-Glyceraldehyde 3-phosphate. Reaction R01015 (tpiA), as in step 4 of module M00165.
6. D-Glyceraldehyde 3-phosphate <=> 3-Phospho-D-glyceroyl phosphate. Reaction R01061 (HPELS_01900, HPELS_06985), as in step 3 of module M00165.
7. 3-Phospho-D-glyceroyl phosphate <=> 3-Phospho-D-glycerate. Reaction R01512 (pgk), as in step 2 of module M00165.
8. 3-Phospho-D-glycerate <=> 2-Phospho-D-glycerate. 2-Phospho-D-glycerate <=> 3-Phospho-D-glycerate (R01518, EC 5.4.2.12). Catalysed by 2,3-bisphosphoglycerate-independent phosphoglycerate mutase: HPELS_01630.
9. 2-Phospho-D-glycerate <=> Phosphoenolpyruvate. 2-Phospho-D-glycerate <=> Phosphoenolpyruvate + H2O (R00658, EC 4.2.1.11). Catalysed by enolase 1/2/3: eno (HPELS_00785).
10. Phosphoenolpyruvate <=> Pyruvate. Reaction R00200. No gene is listed for this step.

[C5 isoprenoid biosynthesis, non-mevalonate pathway (module M00096, partly present)]
1. D-Glyceraldehyde 3-phosphate + Pyruvate <=> 1-Deoxy-D-xylulose 5-phosphate. Pyruvate + D-Glyceraldehyde 3-phosphate <=> 1-Deoxy-D-xylulose 5-phosphate + CO2 (R05636, EC 2.2.1.7). Catalysed by 1-deoxy-D-xylulose-5-phosphate synthase: HPELS_05015.
2. 1-Deoxy-D-xylulose 5-phosphate <=> 2-C-Methyl-D-erythritol 4-phosphate. 2-C-Methyl-D-erythritol 4-phosphate + NADP+ <=> 1-Deoxy-D-xylulose 5-phosphate + NADPH + H+ (R05688, EC 1.1.1.267). Catalysed by 1-deoxy-D-xylulose-5-phosphate reductoisomerase: HPELS_05690.
3. 2-C-Methyl-D-erythritol 4-phosphate <=> 4-(Cytidine 5'-diphospho)-2-C-methyl-D-erythritol. 2-C-Methyl-D-erythritol 4-phosphate + CTP <=> 4-(Cytidine 5'-diphospho)-2-C-methyl-D-erythritol + Diphosphate (R05633, EC 2.7.7.60). Catalysed by 2-C-methyl-D-erythritol 4-phosphate cytidylyltransferase / 2-C-methyl-D-erythritol 2,4-cyclodiphosphate synthase: ispDF (HPELS_04605).
4. 4-(Cytidine 5'-diphospho)-2-C-methyl-D-erythritol <=> 2-Phospho-4-(cytidine 5'-diphospho)-2-C-methyl-D-erythritol. 4-(Cytidine 5'-diphospho)-2-C-methyl-D-erythritol + ATP <=> 2-Phospho-4-(cytidine 5'-diphospho)-2-C-methyl-D-erythritol + ADP (R05634, EC 2.7.1.148). Catalysed by 4-diphosphocytidyl-2-C-methyl-D-erythritol kinase: HPELS_07420.
5. 2-Phospho-4-(cytidine 5'-diphospho)-2-C-methyl-D-erythritol <=> 2-C-Methyl-D-erythritol 2,4-cyclodiphosphate. 2-Phospho-4-(cytidine 5'-diphospho)-2-C-methyl-D-erythritol <=> 2-C-Methyl-D-erythritol 2,4-cyclodiphosphate + CMP (R05637, EC 4.6.1.12). Catalysed by 2-C-methyl-D-erythritol 4-phosphate cytidylyltransferase / 2-C-methyl-D-erythritol 2,4-cyclodiphosphate synthase: ispDF.
